One subsystem of MGYG000313261.gff (ParkinsonLab/ChickenGIT_modeling), a genome-scale metabolic model of an organism or community that the file does not name: 3 reactions and 1 gene.

1. 2-Methyl-3-oxopropanoate:NAD+ oxidoreductase (CoA-propanoylating), EC 1.2.1.27
   NAD + CoA + 3-Oxo-2-methylpropanoate → NADH + CO2 + Propionyl-CoA  (cytosol)
   Genes: MGYG000313261_28_11378_9951

2. 3-Oxopropanoate:NAD+ oxidoreductase (decarboxylating, CoA-acetylating), EC 1.2.1.27
   H2O + NAD + CoA + 3-Oxo-2-methylpropanoate → H+ + NADH + Propionyl-CoA + H2CO3  (cytosol)
   Genes: MGYG000313261_28_11378_9951

3. (S)-Methylmalonate semialdehyde:NAD+ oxidoreductase (CoA-propanoylating), EC 1.2.1.27
   NAD + CoA + (2S)-2-methyl-3-oxopropanoate → NADH + CO2 + Propionyl-CoA  (cytosol)
   Genes: MGYG000313261_28_11378_9951

Subsystem: 2,4-dinitrotoluene degradation